One subsystem of MYb121 (Mvgnu/glyclact), a genome-scale metabolic model of an organism or community that the file does not name: 5 reactions and 4 genes.
The model file names no subsystems; reactions are grouped by the subsystem or pathway that their identifiers have in BiGG, VMH, KEGG or MetaCyc, so a group may be only a fragment of its pathway.

1. Acyl-CoA dehydrogenase (butanoyl-CoA), EC 1.3.1.44, 1.3.1.9, 1.3.99.2
   Crotonoyl-CoA + H+ + NADH → Butanoyl-CoA + NAD+  (cytosol)
   Genes: IDEJOOOH_00509

2. Acyl-CoA dehydrogenase (hexanoyl-CoA), EC 1.3.1.44
   H+ + Trans-Hex-2-enoyl-CoA + NADH ⇌ Hexanoyl-CoA (n-C6:0CoA) + NAD+  (cytosol)
   Genes: IDEJOOOH_01462

3. Acyl-CoA dehydrogenase (octanoyl-CoA), EC 1.3.99.3
   NAD+ + Octanoyl-CoA (n-C8:0CoA) ⇌ H+ + NADH + Trans-Oct-2-enoyl-CoA  (cytosol)
   Genes: IDEJOOOH_01462

4. Fatty acid  CoA ligase  tetradecanoate
   ATP + CoA + Tetradecanoate (n-C14:0) → AMP + Diphosphate + Tetradecanoyl-CoA (n-C14:0CoA)  (cytosol)
   Genes: IDEJOOOH_00691 or IDEJOOOH_02054

5. Acyl-CoA dehydrogenase (tetradecanoyl-CoA), EC 1.3.99.3
   NAD+ + Tetradecanoyl-CoA (n-C14:0CoA) ⇌ H+ + NADH + Trans-Tetradec-2-enoyl-CoA  (cytosol)
   Genes: IDEJOOOH_01462

Genes: IDEJOOOH_00509, IDEJOOOH_01462, IDEJOOOH_00691, IDEJOOOH_02054

Subsystem: Fatty Acid Degradation